One subsystem of 1352.8996 (emmamglass/Bacterial_Pathogens_GENRE_Database), a genome-scale metabolic model of Enterococcus faecium: 38 reactions.
The model file names no subsystems; reactions are grouped by the subsystem or pathway that their identifiers have in BiGG, VMH, KEGG or MetaCyc, so a group may be only a fragment of its pathway.

reaction | equation | compartment | EC | gene rule | PMID
Ferric Iron Updtake (Oxidizing), Plasma Membrane | O2 [extracellular] + 4 H+ [extracellular] + 4 Fe2+ [extracellular] <=> 2 H2O [cytosol] + 4 fe3 [cytosol] | several | - | - | -
Transport of dethiobiotin, mitochondrial | Dethiobiotin [extracellular] <=> Dethiobiotin [cytosol] | several | - | - | -
calcium transport in/out via proton antiporter | Ca2+ [extracellular] + H+ [extracellular] <=> Ca2+ [cytosol] + H+ [cytosol] | several | 2.A.19.-.- | - | -
Sulfite Reductase (methylmenaquinone) | Sulfite [extracellular] + 3 methymenaquinol 7 [extracellular] <=> 3 methylmenaquinone 7 [cytosol] + 3 H2O [cytosol] + H2S [cytosol] | several | - | - | -
Co(III) Reductase: S. oneidensis | methymenaquinol 7 [extracellular] + 2 Co3+ [extracellular] <=> 2 H+ [cytosol] + 2 Co2+ [cytosol] + methylmenaquinone 7 [cytosol] | several | - | - | -
cobalt (Co+2) transport via diffusion (extracellular to periplasm) | Co2+ [extracellular] <=> Co2+ [cytosol] | several | - | - | -
Trans-Rxnbwi-115401.Ce.Maizeexp.Oh_Oh | H2O [extracellular] <=> H2O [cytosol] | several | - | - | -
manganese transport in via proton symport | Mn2+ [extracellular] + H+ [extracellular] <=> Mn2+ [cytosol] + H+ [cytosol] | several | 2.A.55.-.- | - | -
3Mop Reversible Trasport | 3MOP [extracellular] <=> 3MOP [cytosol] | several | - | - | -
Light_rxn_2 | 3 Phosphate [extracellular] + 3 ADP [cytosol] + 14 H+ [extracellular] <=> 3 H2O [cytosol] + 3 ATP [cytosol] + 11 H+ [cytosol] | several | - | - | -
sulfate transport exchange via proton symport | H+ [extracellular] + Sulfite [extracellular] <=> H+ [cytosol] + Sulfite [cytosol] | several | - | - | -
Intracellular_FADH2_transport | FADH2 [extracellular] <=> FADH2 [cytosol] | several | - | - | -
Cotransport of L-histidine and H+ | 2 L-Histidine [extracellular] + 2 H+ [extracellular] <=> 2 H+ [cytosol] + 2 L-Histidine [cytosol] | several | - | - | -
oxygen transport via diffusion (extracellular to periplasm) | O2 [extracellular] <=> O2 [cytosol] | several | - | - | -
electrogenic potassium:proton antiport | 2 H+ [extracellular] + K+ [extracellular] <=> 2 H+ [cytosol] + K+ [cytosol] | several | - | - | -
magnesium (Mg+2) transport in/out via proton antiport (periplasm) | Mg [extracellular] + 2 H+ [extracellular] <=> 2 H+ [cytosol] + Mg [cytosol] | several | - | - | -
rxn11316 | 3-Methyl-2-oxobutanoate [extracellular] <=> 3-Methyl-2-oxobutanoate [cytosol] | several | - | - | -
ADP:ATP exchange | Phosphate [extracellular] <=> ATP [cytosol] + ADP [cytosol] + Phosphate [cytosol] | several | - | - | -
Mitochondrial thiamine pyrophosphate carrier 1 | TPP [extracellular] <=> TPP [cytosol] | several | - | - | -
Trans-Rxnbwi-115362.Ce.Maizeexp.Asn_Asn | L-Asparagine [extracellular] <=> L-Asparagine [cytosol] | several | - | - | -
sodium independent glutamine/arginine exchange | L-Arginine [extracellular] + L-Glutamine [extracellular] <=> L-Arginine [cytosol] + L-Glutamine [cytosol] | several | - | - | -
Trans-Rxnbwi-115637.Ce.Maizeexp.Tyr_Tyr | L-Tyrosine [extracellular] + H+ [extracellular] <=> H+ [cytosol] + L-Tyrosine [cytosol] | several | 2.A.3.1.- | - | -
glucose transport via diffusion (extracellular to periplasm) | D-Glucose [extracellular] <=> D-Glucose [cytosol] | several | - | - | -
Chloride/Proton Antiport | 2 Cl- [extracellular] + H+ [extracellular] <=> H+ [cytosol] + 2 Cl- [cytosol] | several | - | - | -
Na+/Proline-L Symporter | L-Proline [extracellular] + Na+ [extracellular] <=> L-Proline [cytosol] + Na+ [cytosol] | several | - | - | -
aspartate-glutamate peroxisomal shuttle | L-Glutamate [extracellular] + L-Aspartate [extracellular] <=> L-Glutamate [cytosol] + L-Aspartate [cytosol] | several | - | - | -
Cotransport of L-glycine and H+ | 2 Glycine [extracellular] + 2 H+ [extracellular] <=> 2 Glycine [cytosol] + 2 H+ [cytosol] | several | - | - | -
L-Lysine Transport Out Via Proton Antiport Reversible | L-Lysine [extracellular] + H+ [extracellular] <=> L-Lysine [cytosol] + H+ [cytosol] | several | - | - | -
Cotransport of L-phenylalanine and H+ | 2 L-Phenylalanine [extracellular] + 2 H+ [extracellular] <=> 2 L-Phenylalanine [cytosol] + 2 H+ [cytosol] | several | - | - | -
Cotransport of L-leucine and H+ | 2 H+ [extracellular] + 2 L-Leucine [extracellular] <=> 2 H+ [cytosol] + 2 L-Leucine [cytosol] | several | - | - | -
L-Isoleucine Transport In Via Sodium Symport | L-Isoleucine [extracellular] + Na+ [extracellular] <=> L-Isoleucine [cytosol] + Na+ [cytosol] | several | - | - | -
L-Valine Transport In Via Sodium Symport | L-Valine [extracellular] + Na+ [extracellular] <=> L-Valine [cytosol] + Na+ [cytosol] | several | - | - | -
Cotransport of L-serine and H+ | 2 L-Serine [extracellular] + 2 H+ [extracellular] <=> 2 L-Serine [cytosol] + 2 H+ [cytosol] | several | - | - | -
Cotransport of L-alanine and H+ | 2 L-Alanine [extracellular] + 2 H+ [extracellular] <=> 2 L-Alanine [cytosol] + 2 H+ [cytosol] | several | - | - | -
Cotransport of L-methionine and H+ | 2 L-Methionine [extracellular] + 2 H+ [extracellular] <=> 2 L-Methionine [cytosol] + 2 H+ [cytosol] | several | - | - | -
Cotransport of L-cysteine and H+ | 2 H+ [extracellular] + 2 L-Cysteine [extracellular] <=> 2 H+ [cytosol] + 2 L-Cysteine [cytosol] | several | - | - | -
tryptophan uptake | L-Tryptophan [extracellular] <=> L-Tryptophan [cytosol] | several | - | - | -
L-threonine  via sodium symport (periplasm) | L-Threonine [extracellular] + Na+ [extracellular] <=> L-Threonine [cytosol] + Na+ [cytosol] | several | - | - | -

Subsystem: Transport